Organism: Saccharomyces cerevisiae S288C
Source: YMDB

Proteins
Probable 1-acyl-sn-glycerol-3-phosphate acyltransferase (SLC1, YDL052C, P33333); Glycerol-3-phosphate O-acyltransferase 1 (GPT1, YBL011W, P32784); Glycerol-3-phosphate O-acyltransferase 2 (GPT2, YKR067W, P36148); Lysophospholipid acyltransferase (ALE1, YOR175C, Q08548); CDP-diacylglycerol--glycerol-3-phosphate 3-phosphatidyltransferase (PGS1, YCL004W, P25578); Phosphatidate cytidylyltransferase (CDS1, YBR029C, P38221); Cardiolipin synthase (CRD1, YDL142C, Q07560); Lipase 5 (TGL5, YOR081C, Q12043); Lipase 4 (TGL4, YKR089C, P36165); Phosphatidylglycerophosphatase GEP4, mitochondrial (GEP4, YHR100C, P38812); Taz1p (N1NWI7); Cld1p (N1P9W4); Mitochondrial distribution and morphology protein 35 (MDM35, YKL053C-A, O60200); Mitochondrial distribution and morphology protein 10 (MDM10, YAL010C, P18409); Maintenance of mitochondrial morphology protein 1 (MMM1, YLL006W, P41800); Mitochondrial distribution and morphology protein 34 (MDM34, YGL219C, P53083); Phosphatidate cytidylyltransferase, mitochondrial (TAM41, YGR046W, P53230); Protein UPS1, mitochondrial (UPS1, YLR193C, Q05776); Lysophosphatidic acid:oleoyl-CoA acyltransferase 1 (LOA1, YPR139C, Q06508); Mitochondrial distribution and morphology protein 12 (MDM12, YOL009C, Q92328)

Metabolites
Coenzyme A; Glycerol 3-phosphate; Pyrophosphate; LPA(16:0/0:0); Cytidine triphosphate; Palmityl-CoA; Dihydroxyacetone phosphate; Cytidine monophosphate; NADPH; NADP; hexadec-2-enoyl-CoA; palmitoyl-CoA; hydron; water; phosphate; PA(16:0/16:1(9Z)); CL(14:0/14:1(11Z)/15:1(9Z)/27:0); 1-MLCL(0:0/16:0/16:0/16:0); 2-MLCL(16:0/16:0/16:0/0:0); CDP-DG(14:0/14:1(11Z)); CDP-DG(15:1(9Z)/27:0); PA(14:0/14:1(11Z)); PGP(16:0/16:0); PG(16:0/16:0); Glycerone phosphate

Reactions of these enzymes among the pathway's metabolites
1. PA(14:0/14:1(11Z)) + Hydrogen Ion + Cytidine triphosphate => Pyrophosphate + CDP-DG(14:0/14:1(11Z)); enzyme: Phosphatidate cytidylyltransferase (CDS1), Phosphatidate cytidylyltransferase, mitochondrial (TAM41)
2. CDP-DG(14:0/14:1(11Z)) + Glycerol 3-phosphate => PGP(16:0/16:0) + Hydrogen Ion + Cytidine monophosphate; enzyme: CDP-diacylglycerol--glycerol-3-phosphate 3-phosphatidyltransferase (PGS1)
3. PGP(16:0/16:0) + water => phosphate + PG(16:0/16:0); enzyme: Phosphatidylglycerophosphatase GEP4, mitochondrial (GEP4)
4. PG(16:0/16:0) + CDP-DG(15:1(9Z)/27:0) => Cytidine monophosphate + Hydrogen Ion + CL(14:0/14:1(11Z)/15:1(9Z)/27:0); enzyme: Cardiolipin synthase (CRD1)
5. CL(14:0/14:1(11Z)/15:1(9Z)/27:0) => 1-MLCL(0:0/16:0/16:0/16:0); enzyme: Cld1p (N1P9W4)
6. 2-MLCL(16:0/16:0/16:0/0:0) => CL(14:0/14:1(11Z)/15:1(9Z)/27:0); enzyme: Taz1p (N1NWI7)

Pathway: Cardiolipin Biosynthesis CL(14:0/14:1(11Z)/15:1(9Z)/27:0) (PW008331)